Glutamate metabolism in Salmonella enterica subsp enterica serovar Enteritidis str CDC 2010K 1018
Subsystem of AGORA2 Salmonella enterica subsp enterica serovar Enteritidis str CDC 2010K 1018, a genome-scale metabolic model of Salmonella enterica subsp enterica serovar Enteritidis str CDC 2010K 1018, version 2.01. It holds 9 reactions and 14 genes.

1. glutamate racemase (GLUR), EC 5.1.1.3
   D-Glutamate <=> L-glutamate  (cytosol)
   Genes: 885381.3.518.peg

2. L-Alanine Transaminase (ALATA_L), EC 2.6.1.2
   2-Oxoglutarate + L-alanine <=> L-glutamate + Pyruvate  (cytosol)
   Genes: 885381.3.3429.peg

3. Glutamine Synthetase (GLNS), EC 6.3.1.2
   ATP + L-glutamate + Ammonium => ADP + L-glutamine + H+ + phosphate  (cytosol)
   Genes: 885381.3.378_18.peg

4. glutaminase (GLUN), EC 1.4.1.13, 1.4.7.1, 3.5.1.2, 3.5.1.38, 4.3.3.6, 6.3.4.2, 6.3.5.2, 6.3.5.4, 6.3.5.5
   L-glutamine + H2O => L-glutamate + Ammonium  (cytosol)
   Genes: 885381.3.2262.peg

5. L-Glutamate:NADP+ oxidoreductase (transaminating) (GLUOX), EC 1.4.1.13
   2 L-glutamate + NADP+ <=> 2-Oxoglutarate + L-glutamine + H+ + NADPH  (cytosol)
   Genes: (SEEE1018_RS43440 or SEEE1018_RS39095 or SEEE1018_RS40900) and SEEE1018_RS43445

6. 4-aminobutyrate transaminase (ABTA), EC 2.6.1.19
   4-Aminobutanoate + 2-Oxoglutarate => L-glutamate + Succinic semialdehyde  (cytosol)
   Genes: SEEE1018_RS40505

7. glutamate synthase (NADH2) (GLUSx), EC 1.4.1.13
   2-Oxoglutarate + L-glutamine + H+ + NADH => 2 L-glutamate + NAD+  (cytosol)
   Genes: 885381.3.3273_2.peg or 885381.3.4182_2.peg or 885381.3.4183_1.peg

8. 1-pyrroline-5-carboxylate dehydrogenase (P5CD), EC 1.5.1.12
   1-Pyrroline-5-carboxylate + 2 H2O + NAD+ => L-glutamate + H+ + NADH  (cytosol)
   Genes: SEEE1018_RS37080 or SEEE1018_RS46380

9. 1-pyrroline-5-carboxylate dehydrogenase (PUTA3), EC 1.5.1.12
   L-Glutamate 5-semialdehyde + H2O + NAD+ => L-glutamate + 2 H+ + NADH  (cytosol)
   Genes: SEEE1018_RS46380 or SEEE1018_RS37080

Genes: SEEE1018_RS40505, 885381.3.3429.peg, 885381.3.378_18.peg, 885381.3.2262.peg, SEEE1018_RS43440, SEEE1018_RS39095, SEEE1018_RS40900, SEEE1018_RS43445, 885381.3.518.peg, 885381.3.3273_2.peg, 885381.3.4182_2.peg, 885381.3.4183_1.peg, SEEE1018_RS37080, SEEE1018_RS46380